One subsystem of Path2Models BMID000000140843, a genome-scale metabolic model of Staphylococcus aureus (strain JH1): 1 reaction and 3 genes.
The model assigns no subsystems; reactions are grouped by the KEGG pathway of their KEGG reaction, so a group may be only a fragment of its pathway. Arrows are two-way because the pipeline did not curate directions.

1. Urea amidohydrolase, EC 3.5.1.5
   2 H(+) + urea + H2O <=> CO(2) + 2 NH4(+)  (intracellular)
   Genes: SaurJH1_2355 or SaurJH1_2356 or SaurJH1_2357
   KEGG R00131

Genes: SaurJH1_2355, SaurJH1_2356, SaurJH1_2357

Subsystem: Atrazine degradation